Pathway: Nucleotide metabolism - Pseudomonas brassicacearum DF41
KEGG pathway pbc01232
Organism: Pseudomonas brassicacearum DF41 (Prokaryotes > Bacteria > other Gammaproteobacteria > Pseudomonas)
Derived from the reference map by orthology, which does not show that the pathway is active here.
Class: Pathway map

## Deoxyribonucleotide biosynthesis, ADP/GDP/CDP/UDP => dATP/dGTP/dCTP/dUTP (module M00053, complete in this genome)
1) ADP => dADP. dADP + Thioredoxin disulfide + H2O <=> Thioredoxin + ADP (R02017, EC 1.17.4.1). Catalysed by ribonucleoside-diphosphate reductase alpha chain: CD58_22655; ribonucleoside-diphosphate reductase beta chain: CD58_22875.
2) dADP <=> dATP. ATP + dADP <=> ADP + dATP (R01137, EC 2.7.4.6). Catalysed by nucleoside-diphosphate kinase: CD58_05450.
3) New starting compound: GDP => dGDP. dGDP + Thioredoxin disulfide + H2O <=> GDP + Thioredoxin (R02019, EC 1.17.4.1). Catalysed by ribonucleoside-diphosphate reductase alpha chain: CD58_22655; ribonucleoside-diphosphate reductase beta chain: CD58_22875.
4) dGDP <=> dGTP. ATP + dGDP <=> ADP + dGTP (R01857, EC 2.7.4.6). Catalysed by nucleoside-diphosphate kinase: CD58_05450.
5) New starting compound: CDP => dCDP. dCDP + Thioredoxin disulfide + H2O <=> Thioredoxin + CDP (R02024, EC 1.17.4.1). Catalysed by ribonucleoside-diphosphate reductase alpha chain: CD58_22655; ribonucleoside-diphosphate reductase beta chain: CD58_22875.
6) dCDP <=> dCTP. ATP + dCDP <=> ADP + dCTP (R02326, EC 2.7.4.6). Catalysed by nucleoside-diphosphate kinase: CD58_05450.
7) New starting compound: UDP <=> dUDP. dUDP + Thioredoxin disulfide + H2O <=> Thioredoxin + UDP (R02018, EC 1.17.4.1). Catalysed by ribonucleoside-diphosphate reductase alpha chain: CD58_22655; ribonucleoside-diphosphate reductase beta chain: CD58_22875.
8) dUDP <=> dUTP. ATP + dUDP <=> ADP + dUTP (R02331, EC 2.7.4.6). Catalysed by nucleoside-diphosphate kinase: CD58_05450.

## Pyrimidine deoxyribonucleotide biosynthesis, UDP => dTTP (module M00938, complete in this genome)
1) UDP <=> dUDP. Reaction R02018 (CD58_22655, CD58_22875), as in step 7 of module M00053.
2) dUDP <=> dUTP. Reaction R02331 (CD58_05450), as in step 8 of module M00053.
3) dUTP => dUMP. dUTP + H2O <=> dUMP + Diphosphate (R02100, EC 3.6.1.23). Catalysed by dUTP diphosphatase: CD58_28880.
4) dUMP => dTMP. dUMP + 5,10-Methylenetetrahydrofolate <=> Dihydrofolate + dTMP (R02101, EC 2.1.1.45). Catalysed by thymidylate synthase: thyA (CD58_01100).
5) dTMP => dTDP. ATP + dTMP <=> ADP + dTDP (R02094, EC 2.7.4.9). Catalysed by dTMP kinase: CD58_21355.
6) dTDP <=> dTTP. ATP + dTDP <=> ADP + dTTP (R02093, EC 2.7.4.6). Catalysed by nucleoside-diphosphate kinase: CD58_05450.

## Guanine ribonucleotide biosynthesis, IMP => GDP,GTP (module M00050, complete in this genome)
1) IMP => Xanthosine 5'-phosphate. IMP + NAD+ + H2O <=> Xanthosine 5'-phosphate + NADH + H+ (R01130, EC 1.1.1.205). Catalysed by IMP dehydrogenase: CD58_05540.
2) Xanthosine 5'-phosphate => GMP. ATP + Xanthosine 5'-phosphate + Ammonia <=> AMP + Diphosphate + GMP (R01230, EC 6.3.5.2). Catalysed by GMP synthase (glutamine-hydrolysing): guaA (CD58_05545). Alternatively: ATP + Xanthosine 5'-phosphate + L-Glutamine + H2O <=> AMP + Diphosphate + GMP + L-Glutamate (R01231, EC 6.3.5.2). Catalysed by GMP synthase (glutamine-hydrolysing): guaA.
3) GMP <=> GDP. ATP + GMP <=> ADP + GDP (R00332, EC 2.7.4.8). Catalysed by guanylate kinase: CD58_28925.
4) GDP <=> GTP. ATP + GDP <=> ADP + GTP (R00330, EC 2.7.4.6). Catalysed by nucleoside-diphosphate kinase: CD58_05450.

## Pyrimidine ribonucleotide biosynthesis, UMP => UDP/UTP,CDP/CTP (module M00052, complete in this genome)
1) UMP <=> UDP. ATP + UMP <=> ADP + UDP (R00158, EC 2.7.4.22). Catalysed by uridylate kinase: CD58_06060.
2) UDP <=> UTP. ATP + UDP <=> ADP + UTP (R00156, EC 2.7.4.6). Catalysed by nucleoside-diphosphate kinase: CD58_05450.
3) UTP => CTP. ATP + UTP + Ammonia <=> ADP + Orthophosphate + CTP (R00571, EC 6.3.4.2). Catalysed by CTP synthase: pyrG (CD58_06145). Alternatively: ATP + UTP + L-Glutamine + H2O <=> ADP + Orthophosphate + CTP + L-Glutamate (R00573, EC 6.3.4.2). Catalysed by CTP synthase: pyrG.
4) CTP <=> CDP. ATP + CDP <=> ADP + CTP (R00570, EC 2.7.4.6). Catalysed by nucleoside-diphosphate kinase: CD58_05450.

## Adenine ribonucleotide degradation, AMP => Urate (module M00958, complete in this genome)
1) AMP => IMP. Reaction R00181. No gene is listed for this step.
2) IMP => Inosine. IMP + H2O <=> Inosine + Orthophosphate (R01126, EC 3.1.3.5, 3.1.3.-). Catalysed by 5'-nucleotidase: CD58_08950; 5'/3'-nucleotidase: CD58_06195; GMP/IMP 5'-nucleotidase: CD58_01405.
3) From the substrate of step 1: AMP => Adenosine. AMP + H2O <=> Adenosine + Orthophosphate (R00183, EC 3.1.3.5). Catalysed by 5'-nucleotidase: CD58_08950; 5'/3'-nucleotidase: CD58_06195.
4) Adenosine => Inosine. Adenosine + H2O <=> Inosine + Ammonia (R01560, EC 3.5.4.4). Catalysed by purine-nucleoside/S-methyl-5'-thioadenosine phosphorylase / adenosine deaminase: CD58_25350.
5) Inosine <=> Hypoxanthine. Inosine + Orthophosphate <=> Hypoxanthine + alpha-D-Ribose 1-phosphate (R01863, EC 2.4.2.1). Catalysed by purine-nucleoside/S-methyl-5'-thioadenosine phosphorylase / adenosine deaminase: CD58_25350; purine/pyrimidine-nucleoside phosphorylase: CD58_09210.
6) Hypoxanthine => Xanthine. Hypoxanthine + NAD+ + H2O <=> Xanthine + NADH + H+ (R01768, EC 1.17.1.4). Catalysed by xanthine dehydrogenase YagR molybdenum-binding subunit: CD58_25650; xanthine dehydrogenase YagS FAD-binding subunit: CD58_25655; xanthine dehydrogenase small subunit: CD58_09435; xanthine dehydrogenase large subunit: CD58_09430; xanthine dehydrogenase YagT iron-sulfur-binding subunit: CD58_25660.
7) Xanthine => Urate. Xanthine + NAD+ + H2O <=> Urate + NADH + H+ (R02103, EC 1.17.1.4). Catalysed by xanthine dehydrogenase YagR molybdenum-binding subunit: CD58_25650; xanthine dehydrogenase YagS FAD-binding subunit: CD58_25655; xanthine dehydrogenase small subunit: CD58_09435; xanthine dehydrogenase large subunit: CD58_09430; xanthine dehydrogenase YagT iron-sulfur-binding subunit: CD58_25660.

## Adenine ribonucleotide biosynthesis, IMP => ADP,ATP (module M00049, complete in this genome)
1) IMP => N6-(1,2-Dicarboxyethyl)-AMP. GTP + IMP + L-Aspartate <=> GDP + Orthophosphate + N6-(1,2-Dicarboxyethyl)-AMP (R01135, EC 6.3.4.4). Catalysed by adenylosuccinate synthase: CD58_02840.
2) N6-(1,2-Dicarboxyethyl)-AMP => AMP. N6-(1,2-Dicarboxyethyl)-AMP <=> Fumarate + AMP (R01083, EC 4.3.2.2). Catalysed by adenylosuccinate lyase: CD58_11140.
3) AMP <=> ADP. ATP + AMP <=> 2 ADP (R00127, EC 2.7.4.3). Catalysed by adenylate kinase: CD58_05895.
4) ADP <=> ATP. ATP + NDP <=> ADP + Nucleoside triphosphate (R00331, EC 2.7.4.6). Catalysed by nucleoside-diphosphate kinase: CD58_05450.

## Guanine ribonucleotide degradation, GMP => Urate (module M00959, complete in this genome)
1) GMP => Guanosine. GMP + H2O <=> Guanosine + Orthophosphate (R01227, EC 3.1.3.5, 3.1.3.-). Catalysed by 5'-nucleotidase: CD58_08950; 5'/3'-nucleotidase: CD58_06195; GMP/IMP 5'-nucleotidase: CD58_01405.
2) Guanosine <=> Guanine. Guanosine + Orthophosphate <=> Guanine + alpha-D-Ribose 1-phosphate (R02147, EC 2.4.2.1). Catalysed by purine-nucleoside/S-methyl-5'-thioadenosine phosphorylase / adenosine deaminase: CD58_25350; purine/pyrimidine-nucleoside phosphorylase: CD58_09210.
3) Guanine => Xanthine. Guanine + H2O <=> Xanthine + Ammonia (R01676, EC 3.5.4.3). Catalysed by guanine deaminase: CD58_09420.
4) Xanthine => Urate. Reaction R02103 (CD58_25650, CD58_25655, CD58_09435, CD58_09430, CD58_25660), as in step 7 of module M00958.

## Further reactions
AMP => Adenine. AMP + H2O <=> Adenine + D-Ribose 5-phosphate (R00182, EC 3.2.2.4). Catalysed by AMP nucleosidase: CD58_25840; pyrimidine/purine-5'-nucleotide nucleosidase: CD58_11855.
Adenine <=> AMP. AMP + Diphosphate <=> Adenine + 5-Phospho-alpha-D-ribose 1-diphosphate (R00190, EC 2.4.2.7). Catalysed by adenine phosphoribosyltransferase: CD58_09505.
Adenine => Hypoxanthine. Adenine + H2O <=> Hypoxanthine + Ammonia (R01244, EC 3.5.4.2). Catalysed by adenine deaminase: CD58_03450.
Hypoxanthine => IMP. IMP + Diphosphate <=> Hypoxanthine + 5-Phospho-alpha-D-ribose 1-diphosphate (R01132, EC 2.4.2.8). Catalysed by hypoxanthine phosphoribosyltransferase: CD58_24750.
dGTP => Deoxyguanosine. dGTP + H2O <=> Deoxyguanosine + Triphosphate (R01856, EC 3.1.5.1). Catalysed by dGTPase: CD58_09105.
dGMP => Deoxyguanosine. dGMP + H2O <=> Deoxyguanosine + Orthophosphate (R01968, EC 3.1.3.5). Catalysed by 5'-nucleotidase: CD58_08950; 5'/3'-nucleotidase: CD58_06195.
Guanine => GMP. GMP + Diphosphate <=> Guanine + 5-Phospho-alpha-D-ribose 1-diphosphate (R01229, EC 2.4.2.22, 2.4.2.8). Catalysed by hypoxanthine phosphoribosyltransferase: CD58_24750; xanthine phosphoribosyltransferase: CD58_28775.
dGMP <=> dGDP. ATP + dGMP <=> ADP + dGDP (R02090, EC 2.7.4.8). Catalysed by guanylate kinase: CD58_28925.
CMP => Cytosine. CMP + H2O <=> Cytosine + D-Ribose 5-phosphate (R00510, EC 3.2.2.10). Catalysed by pyrimidine/purine-5'-nucleotide nucleosidase: CD58_11855.
Cytosine => Uracil. Cytosine + H2O <=> Uracil + Ammonia (R00974, EC 3.5.4.1). Catalysed by cytosine/creatinine deaminase: CD58_09940.
Uracil => UMP. UMP + Diphosphate <=> Uracil + 5-Phospho-alpha-D-ribose 1-diphosphate (R00966, EC 2.4.2.9). Catalysed by uracil phosphoribosyltransferase: upp (CD58_24755); pyrimidine operon attenuation protein / uracil phosphoribosyltransferase: CD58_27915.
UMP => Uridine. UMP + H2O <=> Uridine + Orthophosphate (R00963, EC 3.1.3.5). Catalysed by 5'-nucleotidase: CD58_08950; 5'/3'-nucleotidase: CD58_06195.
UMP => Uracil. UMP + H2O <=> Uracil + D-Ribose 5-phosphate (R12955, EC 3.2.2.10). Catalysed by pyrimidine/purine-5'-nucleotide nucleosidase: CD58_11855.
Uridine <=> Uracil. Uridine + Orthophosphate <=> Uracil + alpha-D-Ribose 1-phosphate (R01876, EC 2.4.2.2). Catalysed by purine/pyrimidine-nucleoside phosphorylase: CD58_09210.
CMP => Cytidine. CMP + H2O <=> Cytidine + Orthophosphate (R00511, EC 3.1.3.5). Catalysed by 5'-nucleotidase: CD58_08950; 5'/3'-nucleotidase: CD58_06195.
CMP <=> CDP. ATP + CMP <=> ADP + CDP (R00512, EC 2.7.4.25). Catalysed by CMP/dCMP kinase: CD58_08665.
Cytidine <=> Cytosine. Cytidine + Orthophosphate <=> Cytosine + alpha-D-Ribose 1-phosphate (R02296, EC 2.4.2.2). Catalysed by purine/pyrimidine-nucleoside phosphorylase: CD58_09210.
dUMP => dUDP. ATP + dUMP <=> ADP + dUDP (R02098, EC 2.7.4.9). Catalysed by dTMP kinase: CD58_21355.
dUMP => Deoxyuridine. dUMP + H2O <=> Deoxyuridine + Orthophosphate (R02102, EC 3.1.3.5). Catalysed by 5'-nucleotidase: CD58_08950; 5'/3'-nucleotidase: CD58_06195.
dCMP => Deoxycytidine. dCMP + H2O <=> Deoxycytidine + Orthophosphate (R01664, EC 3.1.3.5). Catalysed by 5'-nucleotidase: CD58_08950; 5'/3'-nucleotidase: CD58_06195.
dCMP <=> dCDP. ATP + dCMP <=> ADP + dCDP (R01665, EC 2.7.4.25). Catalysed by CMP/dCMP kinase: CD58_08665.
dCTP => dUTP. dCTP + H2O <=> dUTP + Ammonia (R02325, EC 3.5.4.13). Catalysed by dCTP deaminase: dcd (CD58_06480).
dTMP => Thymidine. dTMP + H2O <=> Thymidine + Orthophosphate (R01569, EC 3.1.3.5). Catalysed by 5'-nucleotidase: CD58_08950; 5'/3'-nucleotidase: CD58_06195.
dTMP => Thymine. dTMP + H2O <=> Thymine + 2-Deoxy-D-ribose 1-phosphate (R12956, EC 3.2.2.10). Catalysed by pyrimidine/purine-5'-nucleotide nucleosidase: CD58_11855.
Thymidine <=> Thymine. Thymidine + Orthophosphate <=> Thymine + 2-Deoxy-D-ribose 1-phosphate (R01570, EC 2.4.2.2). Catalysed by purine/pyrimidine-nucleoside phosphorylase: CD58_09210.
dTTP => dTMP. dTTP + H2O <=> dTMP + Diphosphate (R11323, EC 3.6.1.9, 3.6.1.-). Catalysed by nucleoside triphosphate diphosphatase: CD58_22490; nucleoside triphosphate pyrophosphatase: CD58_04525.
Adenosine <=> Adenine. Adenosine + Orthophosphate <=> Adenine + alpha-D-Ribose 1-phosphate (R01561, EC 2.4.2.1). Catalysed by purine-nucleoside/S-methyl-5'-thioadenosine phosphorylase / adenosine deaminase: CD58_25350; purine/pyrimidine-nucleoside phosphorylase: CD58_09210.
Xanthine => Xanthosine 5'-phosphate. Xanthosine 5'-phosphate + Diphosphate <=> Xanthine + 5-Phospho-alpha-D-ribose 1-diphosphate (R02142, EC 2.4.2.22, 2.4.2.8). Catalysed by hypoxanthine phosphoribosyltransferase: CD58_24750; xanthine phosphoribosyltransferase: CD58_28775.
Xanthosine 5'-phosphate => Xanthosine. Xanthosine 5'-phosphate + H2O <=> Xanthosine + Orthophosphate (R02719, EC 3.1.3.5). Catalysed by 5'-nucleotidase: CD58_08950; 5'/3'-nucleotidase: CD58_06195.
Xanthosine <=> Xanthine. Xanthosine + Orthophosphate <=> Xanthine + alpha-D-Ribose 1-phosphate (R02297, EC 2.4.2.1). Catalysed by purine/pyrimidine-nucleoside phosphorylase: CD58_09210.
ATP => AMP. ATP + H2O <=> AMP + Diphosphate (R00087, EC 3.6.1.9). Catalysed by nucleoside triphosphate diphosphatase: CD58_22490.
ATP => dATP. ATP + Formate <=> dATP + CO2 + H2O (R11634, EC 1.1.98.6). Catalysed by ribonucleoside-triphosphate reductase (formate): CD58_13200.
GTP => GMP. GTP + H2O <=> GMP + Diphosphate (R00426, EC 3.6.1.9). Catalysed by nucleoside triphosphate diphosphatase: CD58_22490.
GTP => dGTP. GTP + Formate <=> dGTP + CO2 + H2O (R11633, EC 1.1.98.6). Catalysed by ribonucleoside-triphosphate reductase (formate): CD58_13200.
UTP => UMP. UTP + H2O <=> UMP + Diphosphate (R00662, EC 3.6.1.9, 3.6.1.-). Catalysed by nucleoside triphosphate diphosphatase: CD58_22490; nucleoside triphosphate pyrophosphatase: CD58_04525; UTP pyrophosphatase: CD58_27600.
UTP => dUTP. UTP + Formate <=> dUTP + CO2 + H2O (R11635, EC 1.1.98.6). Catalysed by ribonucleoside-triphosphate reductase (formate): CD58_13200.
CTP => CMP. CTP + H2O <=> CMP + Diphosphate (R00515, EC 3.6.1.9, 3.6.1.-). Catalysed by nucleoside triphosphate diphosphatase: CD58_22490; nucleoside triphosphate pyrophosphatase: CD58_04525.
CTP => dCTP. CTP + Formate <=> dCTP + CO2 + H2O (R11636, EC 1.1.98.6). Catalysed by ribonucleoside-triphosphate reductase (formate): CD58_13200.
XTP => Xanthosine 5'-phosphate. XTP + H2O <=> Xanthosine 5'-phosphate + Diphosphate (R02720, EC 3.6.1.66). Catalysed by XTP/dITP diphosphohydrolase: CD58_27975.
dIDP <=> dITP. ATP + dIDP <=> ADP + dITP (R03530, EC 2.7.4.6). Catalysed by nucleoside-diphosphate kinase: CD58_05450.
dITP => 2'-Deoxyinosine 5'-phosphate. dITP + H2O <=> 2'-Deoxyinosine 5'-phosphate + Diphosphate (R03531, EC 3.6.1.66). Catalysed by XTP/dITP diphosphohydrolase: CD58_27975.
2'-Deoxyinosine 5'-phosphate => Deoxyinosine. 2'-Deoxyinosine 5'-phosphate + H2O <=> Deoxyinosine + Orthophosphate (R12958, EC 3.1.3.5). Catalysed by 5'-nucleotidase: CD58_08950; 5'/3'-nucleotidase: CD58_06195.
IDP <=> ITP. ATP + IDP <=> ADP + ITP (R00722, EC 2.7.4.6). Catalysed by nucleoside-diphosphate kinase: CD58_05450.
dAMP <=> dADP. ATP + dAMP <=> ADP + dADP (R01547, EC 2.7.4.3). Catalysed by adenylate kinase: CD58_05895.
dAMP => Deoxyadenosine. dAMP + H2O <=> Deoxyadenosine + Orthophosphate (R02088, EC 3.1.3.5). Catalysed by 5'-nucleotidase: CD58_08950; 5'/3'-nucleotidase: CD58_06195.

## Modules complete in this genome
Adenine ribonucleotide biosynthesis, IMP => ADP,ATP (M00049)
Guanine ribonucleotide biosynthesis, IMP => GDP,GTP (M00050)
Pyrimidine ribonucleotide biosynthesis, UMP => UDP/UTP,CDP/CTP (M00052)
Deoxyribonucleotide biosynthesis, ADP/GDP/CDP/UDP => dATP/dGTP/dCTP/dUTP (M00053)
Pyrimidine deoxyribonucleotide biosynthesis, UDP => dTTP (M00938)
Guanine ribonucleotide degradation, GMP => Urate (M00959)
Adenine ribonucleotide degradation, AMP => Urate (M00958)
